Pseudomonas_E_qingdaonensis_S29_bc29__testmultiplegenomes.RAST.fbamodel (TheMEMOLab/SalmonMicrobialGenomeAtlas_SMGA): Lysine biosynthesis
Organism: an organism or community that the file does not name
12 reactions and 17 genes.
The model file names no subsystems; reactions are grouped by the subsystem or pathway that their identifiers have in BiGG, VMH, KEGG or MetaCyc, so a group may be only a fragment of its pathway.

- L-2-Amino-6-oxopimelate => H2O + H+ + tetrahydrodipicolinate in the cytosol_0. rxn03012 (EC 3.5.99.-), encoded by unknown gene.
- H2O + Succinyl-CoA + tetrahydrodipicolinate => CoA + N-Succinyl-L-2-amino-6-oxopimelate in the cytosol_0. Succinyl CoA 2 3 4 5 tetrahydropyridine 2 6 dicarboxylate N succinyltransferase (EC 2.3.1.117), encoded by Pseudomonas_E_qingdaonensis_S29_bc29__testmultiplegenomes.RAST.CDS.3315.
- 2-Oxoglutarate + N-Succinyl-L-2,6-diaminopimelate <=> L-Glutamate + N-Succinyl-L-2-amino-6-oxopimelate in the cytosol_0. N Succinyl L 2 6 diaminoheptanedioate 2 oxoglutarate amino transferase (EC 2.6.1.17), encoded by Pseudomonas_E_qingdaonensis_S29_bc29__testmultiplegenomes.RAST.CDS.3309 or Pseudomonas_E_qingdaonensis_S29_bc29__testmultiplegenomes.RAST.CDS.3308.
- NADP + tetrahydrodipicolinate <=> NADPH + H+ + Dihydrodipicolinate in the cytosol_0. 2,3,4,5-Tetrahydrodipicolinate:NADP+ oxidoreductase (EC 1.3.1.26), encoded by Pseudomonas_E_qingdaonensis_S29_bc29__testmultiplegenomes.RAST.CDS.5778.
- H2O + NADP + tetrahydrodipicolinate <=> NADPH + H+ + (2S,4S)-4-Hydroxy-2,3,4,5-tetrahydrodipicolinate in the cytosol_0. 2,3,4,5-tetrahydrodipicolinate:NADP+ 4-oxidoreductase, encoded by Pseudomonas_E_qingdaonensis_S29_bc29__testmultiplegenomes.RAST.CDS.5778.
- Pyruvate + L-Aspartate4-semialdehyde <=> H2O + H+ + (2S,4S)-4-Hydroxy-2,3,4,5-tetrahydrodipicolinate in the cytosol_0. L-aspartate-4-semialdehyde hydro-lyase [adding pyruvate and cyclizing; (2S,4S)-4-hydroxy-2,3,4,5-tetrahydrodipicolinate-forming] (EC 4.3.3.7), encoded by (Pseudomonas_E_qingdaonensis_S29_bc29__testmultiplegenomes.RAST.CDS.3084 or Pseudomonas_E_qingdaonensis_S29_bc29__testmultiplegenomes.RAST.CDS.3083) or Pseudomonas_E_qingdaonensis_S29_bc29__testmultiplegenomes.RAST.CDS.1279.
- H2O + NAD + tetrahydrodipicolinate <=> NADH + H+ + (2S,4S)-4-Hydroxy-2,3,4,5-tetrahydrodipicolinate in the cytosol_0. 2,3,4,5-tetrahydrodipicolinate:NAD+ 4-oxidoreductase (EC 1.17.1.8), encoded by Pseudomonas_E_qingdaonensis_S29_bc29__testmultiplegenomes.RAST.CDS.5778.
- H2O + N-Succinyl-L-2,6-diaminopimelate <=> Succinate + LL-2,6-Diaminopimelate in the cytosol_0. N-Succinyl-LL-2,6-diaminoheptanedioate amidohydrolase (EC 3.5.1.18), encoded by Pseudomonas_E_qingdaonensis_S29_bc29__testmultiplegenomes.RAST.CDS.3320 or Pseudomonas_E_qingdaonensis_S29_bc29__testmultiplegenomes.RAST.CDS.3319.
- LL-2,6-Diaminopimelate <=> meso-2,6-Diaminopimelate in the cytosol_0. LL-2,6-Diaminoheptanedioate 2-epimerase (EC 5.1.1.7), encoded by Pseudomonas_E_qingdaonensis_S29_bc29__testmultiplegenomes.RAST.CDS.5080.
- ATP + meso-2,6-Diaminopimelate + UDP-N-acetylmuramoyl-L-alanyl-D-glutamate => ADP + Phosphate + H+ + UDP-N-acetylmuramoyl-L-alanyl-D-gamma-glutamyl-meso-2-6-diaminopimelate in the cytosol_0. UDP N acetylmuramoyl L alanyl D glutamate L meso 2 6 diaminoheptanedioate gamma ligase ADP forming (EC 6.3.2.13), encoded by Pseudomonas_E_qingdaonensis_S29_bc29__testmultiplegenomes.RAST.CDS.6046.
- ATP + Ala-Ala + UDP-N-acetylmuramoyl-L-alanyl-D-gamma-glutamyl-meso-2-6-diaminopimelate => ADP + Phosphate + H+ + UDP-N-acetylmuramoyl-L-alanyl-D-glutamyl-6-carboxy-L-lysyl-D-alanyl- D-alanine in the cytosol_0. UDP N acetylmuramoyl L alanyl D glutamyl meso 2 6 diaminoheptanedioate D alanyl D alanine ligaseADP forming (EC 6.3.2.10, 6.3.2.15), encoded by (Pseudomonas_E_qingdaonensis_S29_bc29__testmultiplegenomes.RAST.CDS.6048 or Pseudomonas_E_qingdaonensis_S29_bc29__testmultiplegenomes.RAST.CDS.6047) or Pseudomonas_E_qingdaonensis_S29_bc29__testmultiplegenomes.RAST.CDS.6696.
- H+ + meso-2,6-Diaminopimelate => CO2 + L-Lysine in the cytosol_0. meso 2 6 diaminoheptanedioate carboxy lyase L lysine forming (EC 4.1.1.20), encoded by Pseudomonas_E_qingdaonensis_S29_bc29__testmultiplegenomes.RAST.CDS.5081 or Pseudomonas_E_qingdaonensis_S29_bc29__testmultiplegenomes.RAST.CDS.5082 or Pseudomonas_E_qingdaonensis_S29_bc29__testmultiplegenomes.RAST.CDS.1182.

Genes: Pseudomonas_E_qingdaonensis_S29_bc29__testmultiplegenomes.RAST.CDS.5080, Pseudomonas_E_qingdaonensis_S29_bc29__testmultiplegenomes.RAST.CDS.6046, Pseudomonas_E_qingdaonensis_S29_bc29__testmultiplegenomes.RAST.CDS.5081, Pseudomonas_E_qingdaonensis_S29_bc29__testmultiplegenomes.RAST.CDS.5082, Pseudomonas_E_qingdaonensis_S29_bc29__testmultiplegenomes.RAST.CDS.1182, Pseudomonas_E_qingdaonensis_S29_bc29__testmultiplegenomes.RAST.CDS.3309, Pseudomonas_E_qingdaonensis_S29_bc29__testmultiplegenomes.RAST.CDS.3308, Pseudomonas_E_qingdaonensis_S29_bc29__testmultiplegenomes.RAST.CDS.6048, Pseudomonas_E_qingdaonensis_S29_bc29__testmultiplegenomes.RAST.CDS.6047, Pseudomonas_E_qingdaonensis_S29_bc29__testmultiplegenomes.RAST.CDS.6696, Pseudomonas_E_qingdaonensis_S29_bc29__testmultiplegenomes.RAST.CDS.3315, Pseudomonas_E_qingdaonensis_S29_bc29__testmultiplegenomes.RAST.CDS.5778, Pseudomonas_E_qingdaonensis_S29_bc29__testmultiplegenomes.RAST.CDS.3320, Pseudomonas_E_qingdaonensis_S29_bc29__testmultiplegenomes.RAST.CDS.3319, Pseudomonas_E_qingdaonensis_S29_bc29__testmultiplegenomes.RAST.CDS.3084, Pseudomonas_E_qingdaonensis_S29_bc29__testmultiplegenomes.RAST.CDS.3083, Pseudomonas_E_qingdaonensis_S29_bc29__testmultiplegenomes.RAST.CDS.1279